One subsystem of KBase model GCF_001648175.1, a genome-scale metabolic model of Halotalea alkalilenta: 78 reactions and 124 genes.
The model file names no subsystems; reactions are grouped by the subsystem or pathway that their identifiers have in BiGG, VMH, KEGG or MetaCyc, so a group may be only a fragment of its pathway.

- H+ [extracellular space] + Adenosine [extracellular space] <-> H+ [cytosol] + Adenosine [cytosol]. ADNt2r, encoded by A5892_RS09655 and A5892_RS10365.
- H+ [extracellular space] + Fumarate [extracellular space] <-> H+ [cytosol] + Fumarate [cytosol]. Transport of dicarboxylates, extracellular (EC 2.A.56.-.-), encoded by A5892_RS05700 and A5892_RS17515 and A5892_RS13150 and A5892_RS01425.
- Succinate [extracellular space] + H+ [extracellular space] <-> Succinate [cytosol] + H+ [cytosol]. Transport of succinate, extracellular (EC 2.A.56.-.-), encoded by A5892_RS05700 and A5892_RS17515 and A5892_RS13150 and A5892_RS01425.
- H2O [cytosol] + ATP [cytosol] + L-methionine R-oxide [extracellular space] -> ADP [cytosol] + Phosphate [cytosol] + H+ [cytosol] + L-methionine R-oxide [cytosol]. L-methionine R-oxide transport via ABC system, encoded by A5892_RS17900 and A5892_RS07240 and A5892_RS17865 and A5892_RS09370 and A5892_RS09365 and A5892_RS17875.
- H2O [cytosol] + ATP [cytosol] + Pb [cytosol] -> ADP [cytosol] + Phosphate [cytosol] + H+ [cytosol] + Pb [extracellular space]. Lead (Pb+2) ABC transporter, encoded by A5892_RS04545 and A5892_RS18880.
- H+ [extracellular space] + ARSENOBETAINE [extracellular space] <-> H+ [cytosol] + ARSENOBETAINE [cytosol]. arsenobetaine transport in via proton symport, encoded by A5892_RS05315.
- H2O [cytosol] + ATP [cytosol] + L-alanylglycine [extracellular space] -> ADP [cytosol] + Phosphate [cytosol] + H+ [cytosol] + L-alanylglycine [cytosol]. oligopeptide-transporting ATPase (EC 3.6.3.23, 3.A.1.5.-), encoded by (A5892_RS02575 and A5892_RS11260 and A5892_RS10545 and A5892_RS04065 and A5892_RS03595 and A5892_RS00705) or (A5892_RS02740 and A5892_RS11900 and A5892_RS01105 and A5892_RS18855) or (A5892_RS01610 and A5892_RS03600 and A5892_RS02580 and A5892_RS11895 and A5892_RS07565) or (A5892_RS00710 and A5892_RS00685 and A5892_RS07535 and A5892_RS13895 and A5892_RS02560 and A5892_RS06310 and A5892_RS10530 and A5892_RS11280 and A5892_RS07550 and A5892_RS10565 and A5892_RS19065) or (A5892_RS01115 and A5892_RS18830 and A5892_RS18835 and A5892_RS02730 and A5892_RS03590 and A5892_RS19230 and A5892_RS18845 and A5892_RS18840).
- H+ [extracellular space] + Deoxyuridine [extracellular space] <-> H+ [cytosol] + Deoxyuridine [cytosol]. deoxyuridine transport in via proton symport, encoded by A5892_RS09655 and A5892_RS10365.
- H2O [cytosol] + ATP [cytosol] + ala-L-Thr-L [extracellular space] -> ADP [cytosol] + Phosphate [cytosol] + H+ [cytosol] + ala-L-Thr-L [cytosol]. Dipeptide transport via ABC system (ala-thr) (EC 3.A.1.5.-), encoded by (A5892_RS03595 and A5892_RS02575 and A5892_RS11260 and A5892_RS00705 and A5892_RS10545 and A5892_RS04065) or (A5892_RS02740 and A5892_RS11900 and A5892_RS01105 and A5892_RS18855) or (A5892_RS01610 and A5892_RS03600 and A5892_RS02580 and A5892_RS11895 and A5892_RS07565) or (A5892_RS00710 and A5892_RS00685 and A5892_RS07535 and A5892_RS13895 and A5892_RS02560 and A5892_RS07550 and A5892_RS10565 and A5892_RS11280 and A5892_RS10530 and A5892_RS06310 and A5892_RS19065) or (A5892_RS01115 and A5892_RS18830 and A5892_RS18835 and A5892_RS02730 and A5892_RS03590 and A5892_RS19230 and A5892_RS18845 and A5892_RS18840).
- PPi [cytosol] + H+ [cytosol] -> PPi [extracellular space] + H+ [extracellular space]. phosphate ABC transporter permease protein, encoded by A5892_RS06930.
- H2O [cytosol] + ATP [cytosol] + ala-L-glu-L [extracellular space] -> ADP [cytosol] + Phosphate [cytosol] + H+ [cytosol] + ala-L-glu-L [cytosol]. Dipeptide transport via ABC system (ala-glu) (EC 3.A.1.5.-), encoded by (A5892_RS02575 and A5892_RS11260 and A5892_RS10545 and A5892_RS04065 and A5892_RS03595 and A5892_RS00705) or (A5892_RS02740 and A5892_RS11900 and A5892_RS01105 and A5892_RS18855) or (A5892_RS01610 and A5892_RS03600 and A5892_RS02580 and A5892_RS11895 and A5892_RS07565) or (A5892_RS00710 and A5892_RS00685 and A5892_RS07535 and A5892_RS13895 and A5892_RS02560 and A5892_RS07550 and A5892_RS10565 and A5892_RS11280 and A5892_RS10530 and A5892_RS06310 and A5892_RS19065) or (A5892_RS01115 and A5892_RS18830 and A5892_RS02730 and A5892_RS18835 and A5892_RS03590 and A5892_RS19230 and A5892_RS18845 and A5892_RS18840).
- Phosphoenolpyruvate [cytosol] + Salicin [extracellular space] <-> Pyruvate [cytosol] + Salicin-6P [cytosol]. salicin transport via PEP:Pyr PTS, encoded by A5892_RS14000 and A5892_RS06200.
- H+ [extracellular space] + Inosine [extracellular space] <-> H+ [cytosol] + Inosine [cytosol]. INSt2r, encoded by A5892_RS09655 and A5892_RS10365.
- H+ [extracellular space] + Cytidine [extracellular space] <-> H+ [cytosol] + Cytidine [cytosol]. Transport of cytidine, extracellular, encoded by A5892_RS09655 and A5892_RS10365.
- H+ [extracellular space] + Thymidine [extracellular space] <-> H+ [cytosol] + Thymidine [cytosol]. Transport of thymidine, extracellular, encoded by A5892_RS09655 and A5892_RS10365.
- H2O [cytosol] + ATP [cytosol] + Cys-Gly [extracellular space] -> ADP [cytosol] + Phosphate [cytosol] + H+ [cytosol] + Cys-Gly [cytosol]. oligopeptide-transporting ATPase (EC 3.6.3.23, 3.A.1.5.-), encoded by (A5892_RS02575 and A5892_RS11260 and A5892_RS10545 and A5892_RS00705 and A5892_RS03595 and A5892_RS04065) or (A5892_RS02740 and A5892_RS11900 and A5892_RS01105 and A5892_RS18855) or (A5892_RS01610 and A5892_RS03600 and A5892_RS02580 and A5892_RS11895 and A5892_RS07565) or (A5892_RS00710 and A5892_RS00685 and A5892_RS07535 and A5892_RS13895 and A5892_RS02560 and A5892_RS10530 and A5892_RS06310 and A5892_RS07550 and A5892_RS10565 and A5892_RS11280 and A5892_RS19065) or (A5892_RS01115 and A5892_RS18830 and A5892_RS18835 and A5892_RS02730 and A5892_RS03590 and A5892_RS19230 and A5892_RS18845 and A5892_RS18840).
- NH3 [extracellular space] <-> NH3 [cytosol]. Ammonia transport via diffusion, encoded by A5892_RS04725 and A5892_RS03775.
- H2O [cytosol] + ATP [cytosol] + hexanesulfonate [extracellular space] -> ADP [cytosol] + Phosphate [cytosol] + H+ [cytosol] + hexanesulfonate [cytosol]. hexanesulfonate transport via ABC system, encoded by A5892_RS12020 and A5892_RS13220 and A5892_RS12010 and A5892_RS12005 and A5892_RS17920 and A5892_RS11995 and A5892_RS17785 and A5892_RS17840 and A5892_RS17780.
- H2O [cytosol] + ATP [cytosol] + Gly-Met [extracellular space] -> ADP [cytosol] + Phosphate [cytosol] + H+ [cytosol] + Gly-Met [cytosol]. oligopeptide-transporting ATPase (EC 3.6.3.23, 3.A.1.5.-), encoded by (A5892_RS02575 and A5892_RS11260 and A5892_RS10545 and A5892_RS04065 and A5892_RS03595 and A5892_RS00705) or (A5892_RS02740 and A5892_RS01105 and A5892_RS18855 and A5892_RS11900) or (A5892_RS01610 and A5892_RS03600 and A5892_RS02580 and A5892_RS11895 and A5892_RS07565) or (A5892_RS00710 and A5892_RS00685 and A5892_RS07535 and A5892_RS13895 and A5892_RS02560 and A5892_RS07550 and A5892_RS10565 and A5892_RS11280 and A5892_RS10530 and A5892_RS06310 and A5892_RS19065) or (A5892_RS01115 and A5892_RS18830 and A5892_RS18835 and A5892_RS02730 and A5892_RS03590 and A5892_RS19230 and A5892_RS18845 and A5892_RS18840).
- H+ [extracellular space] + GABA [extracellular space] <-> H+ [cytosol] + GABA [cytosol]. Proline-specific permease, encoded by A5892_RS05640.
- 0.5 O2 [cytosol] + 2.5 H+ [cytosol] + Ubiquinol-8 [cytosol] -> H2O [cytosol] + 2.5 H+ [extracellular space] + Ubiquinone-8 [cytosol]. cytochrome oxidase bo3 (ubiquinol-8: 2.5 protons), encoded by A5892_RS19635 or A5892_RS19625 or A5892_RS19620 or A5892_RS19630 or (A5892_RS19605 and A5892_RS15475 and A5892_RS19610 and A5892_RS15470) or A5892_RS14330 or (A5892_RS14360 and A5892_RS14355).
- H+ [extracellular space] + Deoxyadenosine [extracellular space] <-> H+ [cytosol] + Deoxyadenosine [cytosol]. Transport of deoxyadenosine, extracellular, encoded by A5892_RS09655 and A5892_RS10365.
- H+ [extracellular space] + Palmitate [extracellular space] <-> H+ [cytosol] + Palmitate [cytosol]. Hexadecanoate transport via proton symport, encoded by A5892_RS05625.
- H2O [cytosol] + ATP [cytosol] + ala-L-asp-L [extracellular space] -> ADP [cytosol] + Phosphate [cytosol] + H+ [cytosol] + ala-L-asp-L [cytosol]. oligopeptide-transporting ATPase (EC 3.6.3.23, 3.A.1.5.-), encoded by (A5892_RS02575 and A5892_RS11260 and A5892_RS10545 and A5892_RS04065 and A5892_RS03595 and A5892_RS00705) or (A5892_RS02740 and A5892_RS01105 and A5892_RS18855 and A5892_RS11900) or (A5892_RS01610 and A5892_RS03600 and A5892_RS02580 and A5892_RS11895 and A5892_RS07565) or (A5892_RS00710 and A5892_RS00685 and A5892_RS07535 and A5892_RS13895 and A5892_RS02560 and A5892_RS06310 and A5892_RS10530 and A5892_RS10565 and A5892_RS07550 and A5892_RS11280 and A5892_RS19065) or (A5892_RS01115 and A5892_RS18830 and A5892_RS02730 and A5892_RS18835 and A5892_RS03590 and A5892_RS19230 and A5892_RS18845 and A5892_RS18840).
- H+ [extracellular space] + Deoxycytidine [extracellular space] <-> H+ [cytosol] + Deoxycytidine [cytosol]. Transport of deoxycytidine, extracellular, encoded by A5892_RS09655 and A5892_RS10365.
- H2O [cytosol] + ATP [cytosol] + Gly-Phe [extracellular space] -> ADP [cytosol] + Phosphate [cytosol] + H+ [cytosol] + Gly-Phe [cytosol]. Gly-Phe ABC transporters (EC 3.A.1.5.-), encoded by (A5892_RS02575 and A5892_RS11260 and A5892_RS10545 and A5892_RS04065 and A5892_RS03595 and A5892_RS00705) or (A5892_RS02740 and A5892_RS11900 and A5892_RS01105 and A5892_RS18855) or (A5892_RS01610 and A5892_RS03600 and A5892_RS02580 and A5892_RS11895 and A5892_RS07565) or (A5892_RS00710 and A5892_RS00685 and A5892_RS07535 and A5892_RS13895 and A5892_RS02560 and A5892_RS10530 and A5892_RS06310 and A5892_RS11280 and A5892_RS10565 and A5892_RS07550 and A5892_RS19065) or (A5892_RS01115 and A5892_RS18830 and A5892_RS02730 and A5892_RS18835 and A5892_RS03590 and A5892_RS19230 and A5892_RS18845 and A5892_RS18840).
- L-Serine [extracellular space] + H+ [extracellular space] <-> L-Serine [cytosol] + H+ [cytosol]. SERt2 (EC 2.A.42.-.-), encoded by A5892_RS04090.
- L-Aspartate [extracellular space] + H+ [extracellular space] <-> L-Aspartate [cytosol] + H+ [cytosol]. Aspartate-H+ symport, encoded by A5892_RS00925.
- H2O [cytosol] + ATP [cytosol] + Butyro-betaine [extracellular space] -> ADP [cytosol] + Phosphate [cytosol] + H+ [cytosol] + Butyro-betaine [cytosol]. Butyro-betaine ABC transport, encoded by A5892_RS18235 and A5892_RS18230 and A5892_RS18240.
- H2O [cytosol] + ATP [cytosol] + Gly-Cys [extracellular space] -> ADP [cytosol] + Phosphate [cytosol] + H+ [cytosol] + Gly-Cys [cytosol]. Gly-Cys ABC transporters (EC 3.A.1.5.-), encoded by (A5892_RS02575 and A5892_RS11260 and A5892_RS10545 and A5892_RS04065 and A5892_RS03595 and A5892_RS00705) or (A5892_RS02740 and A5892_RS11900 and A5892_RS01105 and A5892_RS18855) or (A5892_RS01610 and A5892_RS03600 and A5892_RS02580 and A5892_RS11895 and A5892_RS07565) or (A5892_RS00710 and A5892_RS00685 and A5892_RS07535 and A5892_RS13895 and A5892_RS02560 and A5892_RS10530 and A5892_RS06310 and A5892_RS07550 and A5892_RS10565 and A5892_RS11280 and A5892_RS19065) or (A5892_RS01115 and A5892_RS18830 and A5892_RS02730 and A5892_RS18835 and A5892_RS03590 and A5892_RS19230 and A5892_RS18845 and A5892_RS18840).
- H+ [extracellular space] + Deoxyguanosine [extracellular space] <-> H+ [cytosol] + Deoxyguanosine [cytosol]. deoxyguanosine transport in via proton symport, encoded by A5892_RS09655 and A5892_RS10365.
- H2O [cytosol] + ATP [cytosol] + Gly-Gln [extracellular space] -> ADP [cytosol] + Phosphate [cytosol] + H+ [cytosol] + Gly-Gln [cytosol]. oligopeptide-transporting ATPase (EC 3.6.3.23, 3.A.1.5.-), encoded by (A5892_RS02575 and A5892_RS11260 and A5892_RS10545 and A5892_RS04065 and A5892_RS03595 and A5892_RS00705) or (A5892_RS02740 and A5892_RS01105 and A5892_RS18855 and A5892_RS11900) or (A5892_RS01610 and A5892_RS03600 and A5892_RS02580 and A5892_RS11895 and A5892_RS07565) or (A5892_RS00710 and A5892_RS00685 and A5892_RS07535 and A5892_RS13895 and A5892_RS02560 and A5892_RS07550 and A5892_RS10565 and A5892_RS11280 and A5892_RS10530 and A5892_RS06310 and A5892_RS19065) or (A5892_RS01115 and A5892_RS18830 and A5892_RS02730 and A5892_RS18835 and A5892_RS03590 and A5892_RS19230 and A5892_RS18845 and A5892_RS18840).
- H+ [extracellular space] + Deoxyinosine [extracellular space] <-> H+ [cytosol] + Deoxyinosine [cytosol]. deoxyinosine transport in via proton symport, encoded by A5892_RS09655 and A5892_RS10365.
- H2O [cytosol] + ATP [cytosol] + 2 Citrate [extracellular space] + fe3 [extracellular space] -> ADP [cytosol] + Phosphate [cytosol] + H+ [cytosol] + 2 Citrate [cytosol] + fe3 [cytosol]. iron (III) dicitrate transport via ABC system, encoded by A5892_RS08455.
- H+ [extracellular space] + Cytosine [extracellular space] <-> H+ [cytosol] + Cytosine [cytosol]. cytosine transport in via proton symport, encoded by A5892_RS06375 and A5892_RS06695.
- H+ [extracellular space] + D-Galactonate [extracellular space] <-> H+ [cytosol] + D-Galactonate [cytosol]. D-galactonate transport via proton symport, reversible, encoded by A5892_RS00740.
- H2O [cytosol] + ATP [cytosol] + Thyminose [extracellular space] -> ADP [cytosol] + Phosphate [cytosol] + H+ [cytosol] + Thyminose [cytosol]. monosaccharide-transporting ATPase (EC 3.6.3.17), encoded by A5892_RS08270 and A5892_RS04155 and A5892_RS08260 and A5892_RS01700 and A5892_RS07210 and A5892_RS16275 and A5892_RS04150 and A5892_RS08265 and A5892_RS08490 and A5892_RS01690 and A5892_RS16280 and A5892_RS07215 and A5892_RS18540 and A5892_RS04140.
- Phosphate [cytosol] + H+ [cytosol] -> Phosphate [extracellular space] + H+ [extracellular space]. Inorganic phosphate transporter (EC 2.A.20.-.-), encoded by A5892_RS06930.
- Zn2+ [cytosol] + H+ [extracellular space] + K+ [extracellular space] <-> Zn2+ [extracellular space] + H+ [cytosol] + K+ [cytosol]. ZN2t4, encoded by A5892_RS15020.
- H2O [cytosol] + ATP [cytosol] + Gly-Tyr [extracellular space] -> ADP [cytosol] + Phosphate [cytosol] + H+ [cytosol] + Gly-Tyr [cytosol]. Gly-Try ABC transporters (EC 3.A.1.5.-), encoded by (A5892_RS02575 and A5892_RS11260 and A5892_RS10545 and A5892_RS00705 and A5892_RS03595 and A5892_RS04065) or (A5892_RS02740 and A5892_RS11900 and A5892_RS01105 and A5892_RS18855) or (A5892_RS01610 and A5892_RS03600 and A5892_RS02580 and A5892_RS11895 and A5892_RS07565) or (A5892_RS00710 and A5892_RS00685 and A5892_RS07535 and A5892_RS13895 and A5892_RS02560 and A5892_RS06310 and A5892_RS07550 and A5892_RS10565 and A5892_RS10530 and A5892_RS11280 and A5892_RS19065) or (A5892_RS01115 and A5892_RS18830 and A5892_RS18835 and A5892_RS02730 and A5892_RS03590 and A5892_RS19230 and A5892_RS18845 and A5892_RS18840).
- H+ [cytosol] + Na+ [extracellular space] <-> H+ [extracellular space] + Na+ [cytosol]. Proton sodium antiport, encoded by A5892_RS15695 or (A5892_RS18520 and A5892_RS08315) or (A5892_RS18520 and A5892_RS08315).
- H+ [extracellular space] + BET [extracellular space] <-> H+ [cytosol] + BET [cytosol]. Glycine betaine transport via proton symport, reversible (EC 2.A.1.6.-), encoded by A5892_RS05315.
- H+ [extracellular space] + Myristic acid [extracellular space] <-> H+ [cytosol] + Myristic acid [cytosol]. Tetradecanoate transport via proton symport, encoded by A5892_RS05625.
- Co2+ [cytosol] <-> Co2+ [extracellular space]. cobalt transport in/out via permease (no H+), encoded by A5892_RS16980 and A5892_RS12805.
- H2O [cytosol] + ATP [cytosol] + ARSENOBETAINE [extracellular space] -> ADP [cytosol] + Phosphate [cytosol] + H+ [cytosol] + ARSENOBETAINE [cytosol]. arsenobetaine transport in via ABC system, encoded by A5892_RS18235 and A5892_RS18230 and A5892_RS18240.
- H2O [cytosol] + ATP [cytosol] + L-Methionine S-oxide [extracellular space] -> ADP [cytosol] + Phosphate [cytosol] + H+ [cytosol] + L-Methionine S-oxide [cytosol]. L-methionine S-oxide transport via ABC system, encoded by A5892_RS17900 and A5892_RS07240 and A5892_RS17865 and A5892_RS09370 and A5892_RS09365 and A5892_RS17875.
- H2O [cytosol] + ATP [cytosol] + Ala-Leu [extracellular space] -> ADP [cytosol] + Phosphate [cytosol] + H+ [cytosol] + Ala-Leu [cytosol]. oligopeptide-transporting ATPase (EC 3.6.3.23, 3.A.1.5.-), encoded by (A5892_RS03595 and A5892_RS02575 and A5892_RS11260 and A5892_RS04065 and A5892_RS10545 and A5892_RS00705) or (A5892_RS02740 and A5892_RS01105 and A5892_RS18855 and A5892_RS11900) or (A5892_RS01610 and A5892_RS03600 and A5892_RS02580 and A5892_RS11895 and A5892_RS07565) or (A5892_RS00710 and A5892_RS00685 and A5892_RS07535 and A5892_RS13895 and A5892_RS02560 and A5892_RS10530 and A5892_RS07550 and A5892_RS10565 and A5892_RS06310 and A5892_RS11280 and A5892_RS19065) or (A5892_RS01115 and A5892_RS18830 and A5892_RS02730 and A5892_RS18835 and A5892_RS03590 and A5892_RS19230 and A5892_RS18845 and A5892_RS18840).
- H2O [cytosol] + ATP [cytosol] + Nitrate [extracellular space] -> ADP [cytosol] + Phosphate [cytosol] + H+ [cytosol] + Nitrate [cytosol]. nitrate-transporting ATPase (EC 3.6.3.26, 7.3.2.e), encoded by A5892_RS12000 and A5892_RS11990 and A5892_RS12025 and A5892_RS13215.
- H+ [extracellular space] + Nitrate [extracellular space] <-> H+ [cytosol] + Nitrate [cytosol]. nitrate transport in via proton symport, encoded by A5892_RS08245 and A5892_RS02355 and A5892_RS14675.
- H+ [extracellular space] + K+ [extracellular space] + Cd2+ [cytosol] <-> H+ [cytosol] + K+ [cytosol] + Cd2+ [extracellular space]. cadminum transport out via antiport, encoded by A5892_RS15020.
- H2O [cytosol] + ATP [cytosol] + L-Cysteate [extracellular space] -> ADP [cytosol] + Phosphate [cytosol] + H+ [cytosol] + L-Cysteate [cytosol]. cysteate transport via ABC system, encoded by A5892_RS13220 and A5892_RS12020 and A5892_RS12010 and A5892_RS12005 and A5892_RS17920 and A5892_RS11995 and A5892_RS17785 and A5892_RS17840 and A5892_RS17780.
- H2O [cytosol] + ATP [cytosol] + gly-asp-L [extracellular space] -> ADP [cytosol] + Phosphate [cytosol] + H+ [cytosol] + gly-asp-L [cytosol]. oligopeptide-transporting ATPase (EC 3.6.3.23), encoded by (A5892_RS02575 and A5892_RS11260 and A5892_RS10545 and A5892_RS04065 and A5892_RS03595 and A5892_RS00705) or (A5892_RS02740 and A5892_RS01105 and A5892_RS18855 and A5892_RS11900) or (A5892_RS01610 and A5892_RS03600 and A5892_RS02580 and A5892_RS11895 and A5892_RS07565) or (A5892_RS00710 and A5892_RS00685 and A5892_RS07535 and A5892_RS13895 and A5892_RS02560 and A5892_RS10530 and A5892_RS07550 and A5892_RS10565 and A5892_RS06310 and A5892_RS11280 and A5892_RS19065) or (A5892_RS01115 and A5892_RS18830 and A5892_RS02730 and A5892_RS18835 and A5892_RS03590 and A5892_RS19230 and A5892_RS18845 and A5892_RS18840).
- H2O [cytosol] + ATP [cytosol] + Fe(III)dicitrate [extracellular space] -> ADP [cytosol] + Phosphate [cytosol] + H+ [cytosol] + Fe(III)dicitrate [cytosol]. Fe(III)dicitrate-ABC transport (EC 3.6.3.34, 7.2.2.r), encoded by A5892_RS08455.
- H2O [cytosol] + ATP [cytosol] + MOPS [extracellular space] -> ADP [cytosol] + Phosphate [cytosol] + H+ [cytosol] + MOPS [cytosol]. MOPS transport via ABC system, encoded by A5892_RS12020 and A5892_RS13220 and A5892_RS12010 and A5892_RS12005 and A5892_RS17920 and A5892_RS11995 and A5892_RS17785 and A5892_RS17840 and A5892_RS17780.
- H+ [extracellular space] + HYXN [extracellular space] <-> H+ [cytosol] + HYXN [cytosol]. Hypoxanthine ion-coupled transport, encoded by A5892_RS07615.
- H2O [cytosol] + ATP [cytosol] + gly-pro-L [extracellular space] -> ADP [cytosol] + Phosphate [cytosol] + H+ [cytosol] + gly-pro-L [cytosol]. Dipeptide transport via ABC system (gly-pro-L) (EC 3.A.1.5.-), encoded by (A5892_RS02575 and A5892_RS11260 and A5892_RS10545 and A5892_RS04065 and A5892_RS03595 and A5892_RS00705) or (A5892_RS02740 and A5892_RS11900 and A5892_RS01105 and A5892_RS18855) or (A5892_RS01610 and A5892_RS03600 and A5892_RS02580 and A5892_RS11895 and A5892_RS07565) or (A5892_RS00710 and A5892_RS00685 and A5892_RS07535 and A5892_RS13895 and A5892_RS02560 and A5892_RS07550 and A5892_RS10530 and A5892_RS06310 and A5892_RS10565 and A5892_RS11280 and A5892_RS19065) or (A5892_RS01115 and A5892_RS18830 and A5892_RS18835 and A5892_RS02730 and A5892_RS03590 and A5892_RS19230 and A5892_RS18845 and A5892_RS18840).
- Sulfate [extracellular space] + H+ [extracellular space] <-> Sulfate [cytosol] + H+ [cytosol]. sulfate transport in via proton symport (EC 2.A.53.-.-), encoded by A5892_RS09195 and A5892_RS05730.
- H2O [cytosol] + ATP [cytosol] + D-Ribose [cytosol] -> ADP [cytosol] + Phosphate [cytosol] + H+ [cytosol] + D-Ribose [extracellular space]. D-ribose transport out via ABC system (EC 3.A.1.2.-), encoded by A5892_RS08270 and A5892_RS04155 and A5892_RS08260 and A5892_RS01700 and A5892_RS07210 and A5892_RS08490 and A5892_RS01690 and A5892_RS08265 and A5892_RS04150 and A5892_RS16275 and A5892_RS16280 and A5892_RS07215 and A5892_RS18540 and A5892_RS04140.
- H2O [cytosol] + ATP [cytosol] + Gly-Leu [extracellular space] -> ADP [cytosol] + Phosphate [cytosol] + H+ [cytosol] + Gly-Leu [cytosol]. Gly-Leu ABC transporters (EC 3.A.1.5.-), encoded by (A5892_RS03595 and A5892_RS02575 and A5892_RS11260 and A5892_RS04065 and A5892_RS10545 and A5892_RS00705) or (A5892_RS02740 and A5892_RS01105 and A5892_RS18855 and A5892_RS11900) or (A5892_RS01610 and A5892_RS03600 and A5892_RS02580 and A5892_RS11895 and A5892_RS07565) or (A5892_RS00710 and A5892_RS00685 and A5892_RS07535 and A5892_RS13895 and A5892_RS02560 and A5892_RS10530 and A5892_RS06310 and A5892_RS07550 and A5892_RS10565 and A5892_RS11280 and A5892_RS19065) or (A5892_RS01115 and A5892_RS18830 and A5892_RS18835 and A5892_RS02730 and A5892_RS03590 and A5892_RS19230 and A5892_RS18845 and A5892_RS18840).
- H2O [cytosol] + ATP [cytosol] + Mn2+ [extracellular space] -> ADP [cytosol] + Phosphate [cytosol] + Mn2+ [cytosol] + H+ [cytosol]. ABC-type manganese permease complex (EC 3.6.3.35, 3.A.1.15.-, 7.2.2.c), encoded by A5892_RS17590 and A5892_RS17600 and A5892_RS17605 and A5892_RS17595.
- O2 [extracellular space] <-> O2 [cytosol]. O2 transport via diffusion, no gene assigned.
- H+ [extracellular space] + Choline [extracellular space] <-> H+ [cytosol] + Choline [cytosol]. choline transport via proton symport, encoded by A5892_RS06215 and A5892_RS18465.
- H2O [cytosol] + ATP [cytosol] + gly-glu-L [extracellular space] -> ADP [cytosol] + Phosphate [cytosol] + H+ [cytosol] + gly-glu-L [cytosol]. Dipeptide transport via ABC system (gly-glu), encoded by (A5892_RS02575 and A5892_RS11260 and A5892_RS10545 and A5892_RS04065 and A5892_RS03595 and A5892_RS00705) or (A5892_RS02740 and A5892_RS01105 and A5892_RS18855 and A5892_RS11900) or (A5892_RS01610 and A5892_RS03600 and A5892_RS02580 and A5892_RS11895 and A5892_RS07565) or (A5892_RS00710 and A5892_RS00685 and A5892_RS07535 and A5892_RS13895 and A5892_RS02560 and A5892_RS10530 and A5892_RS06310 and A5892_RS07550 and A5892_RS10565 and A5892_RS11280 and A5892_RS19065) or (A5892_RS01115 and A5892_RS18830 and A5892_RS02730 and A5892_RS18835 and A5892_RS03590 and A5892_RS19230 and A5892_RS18845 and A5892_RS18840).
- H2O [cytosol] + ATP [cytosol] + Ala-Gln [extracellular space] -> ADP [cytosol] + Phosphate [cytosol] + H+ [cytosol] + Ala-Gln [cytosol]. oligopeptide-transporting ATPase (EC 3.6.3.23, 3.A.1.5.-), encoded by (A5892_RS02575 and A5892_RS11260 and A5892_RS10545 and A5892_RS00705 and A5892_RS03595 and A5892_RS04065) or (A5892_RS02740 and A5892_RS11900 and A5892_RS01105 and A5892_RS18855) or (A5892_RS01610 and A5892_RS03600 and A5892_RS02580 and A5892_RS11895 and A5892_RS07565) or (A5892_RS00710 and A5892_RS00685 and A5892_RS07535 and A5892_RS13895 and A5892_RS02560 and A5892_RS07550 and A5892_RS10565 and A5892_RS11280 and A5892_RS06310 and A5892_RS10530 and A5892_RS19065) or (A5892_RS01115 and A5892_RS18830 and A5892_RS18835 and A5892_RS02730 and A5892_RS03590 and A5892_RS19230 and A5892_RS18845 and A5892_RS18840).
- H+ [extracellular space] + Uracil [extracellular space] <-> H+ [cytosol] + Uracil [cytosol]. Uracil permease (EC 2.A.40.-.-), encoded by A5892_RS05575.
- H2O [cytosol] + ATP [cytosol] + met-L-ala-L [extracellular space] -> ADP [cytosol] + Phosphate [cytosol] + H+ [cytosol] + met-L-ala-L [cytosol]. Dipeptide transport via ABC system (met-ala) (EC 3.A.1.5.-), encoded by (A5892_RS02575 and A5892_RS11260 and A5892_RS10545 and A5892_RS04065 and A5892_RS03595 and A5892_RS00705) or (A5892_RS02740 and A5892_RS01105 and A5892_RS18855 and A5892_RS11900) or (A5892_RS01610 and A5892_RS03600 and A5892_RS02580 and A5892_RS11895 and A5892_RS07565) or (A5892_RS00710 and A5892_RS00685 and A5892_RS07535 and A5892_RS13895 and A5892_RS02560 and A5892_RS10530 and A5892_RS06310 and A5892_RS11280 and A5892_RS10565 and A5892_RS07550 and A5892_RS19065) or (A5892_RS01115 and A5892_RS18830 and A5892_RS18835 and A5892_RS02730 and A5892_RS03590 and A5892_RS19230 and A5892_RS18845 and A5892_RS18840).
- H2O [cytosol] + ATP [cytosol] + gly-asn-L [extracellular space] -> ADP [cytosol] + Phosphate [cytosol] + H+ [cytosol] + gly-asn-L [cytosol]. Dipeptide transport via ABC system (gly-asn) (EC 3.A.1.5.-), encoded by (A5892_RS02575 and A5892_RS11260 and A5892_RS10545 and A5892_RS04065 and A5892_RS03595 and A5892_RS00705) or (A5892_RS02740 and A5892_RS01105 and A5892_RS18855 and A5892_RS11900) or (A5892_RS01610 and A5892_RS03600 and A5892_RS02580 and A5892_RS11895 and A5892_RS07565) or (A5892_RS00710 and A5892_RS00685 and A5892_RS07535 and A5892_RS13895 and A5892_RS02560 and A5892_RS07550 and A5892_RS10565 and A5892_RS11280 and A5892_RS06310 and A5892_RS10530 and A5892_RS19065) or (A5892_RS01115 and A5892_RS18830 and A5892_RS02730 and A5892_RS18835 and A5892_RS03590 and A5892_RS19230 and A5892_RS18845 and A5892_RS18840).
- H+ [extracellular space] + ocdca [extracellular space] <-> H+ [cytosol] + ocdca [cytosol]. Octadecanoate transport via proton symport, encoded by A5892_RS05625.
- H2O [cytosol] + ATP [cytosol] + Ala-His [extracellular space] -> ADP [cytosol] + Phosphate [cytosol] + H+ [cytosol] + Ala-His [cytosol]. oligopeptide-transporting ATPase (EC 3.6.3.23, 3.A.1.5.-), encoded by (A5892_RS02575 and A5892_RS11260 and A5892_RS10545 and A5892_RS04065 and A5892_RS03595 and A5892_RS00705) or (A5892_RS02740 and A5892_RS01105 and A5892_RS18855 and A5892_RS11900) or (A5892_RS01610 and A5892_RS03600 and A5892_RS02580 and A5892_RS11895 and A5892_RS07565) or (A5892_RS00710 and A5892_RS00685 and A5892_RS07535 and A5892_RS13895 and A5892_RS02560 and A5892_RS07550 and A5892_RS10565 and A5892_RS11280 and A5892_RS06310 and A5892_RS10530 and A5892_RS19065) or (A5892_RS01115 and A5892_RS18830 and A5892_RS18835 and A5892_RS02730 and A5892_RS03590 and A5892_RS19230 and A5892_RS18845 and A5892_RS18840).
- CO2 [extracellular space] <-> CO2 [cytosol]. CO2 transporter via diffusion, no gene assigned.
- 4-Hydroxy-benzylalcohol [cytosol] -> 4-Hydroxy-benzylalcohol [extracellular space]. transport of 4-hydroxybenzyl alcohol [extraorganism-cytosol](passive), no gene assigned.
- Cl- [extracellular space] -> Cl- [cytosol]. chlorideion transport out via diffusion, no gene assigned.
- H2O [cytosol] + ATP [cytosol] + Cu2+ [extracellular space] -> ADP [cytosol] + Phosphate [cytosol] + Cu2+ [cytosol] + H+ [cytosol]. Copper transport via ABC system, encoded by A5892_RS04545 and A5892_RS18880.
- H2O [cytosol] + ATP [cytosol] + Cu2+ [cytosol] -> ADP [cytosol] + Phosphate [cytosol] + Cu2+ [extracellular space] + H+ [cytosol]. Copper-transporting ATPase (EC 3.6.3.-, 3.6.3.4, 3.A.3.-.-), encoded by A5892_RS04545 and A5892_RS18880.
- H2O [cytosol] + ATP [cytosol] + Mg [extracellular space] -> ADP [cytosol] + Phosphate [cytosol] + H+ [cytosol] + Mg [cytosol]. Mg2+-importing ATPase (EC 3.6.3.2, 7.2.2.m), no gene assigned.
- Mg [cytosol] <-> Mg [extracellular space]. magnesium transport in/out via permease (no H+) (EC 1.A.35.-.-), encoded by A5892_RS16980 and A5892_RS12805.
- L-Proline [cytosol] <-> L-Proline [extracellular space]. EX_pro_L_e, encoded by A5892_RS09500 and A5892_RS09505.
- H+ [extracellular space] + L-Proline [extracellular space] <-> H+ [cytosol] + L-Proline [cytosol]. L-proline transport in via proton symport, encoded by A5892_RS09500 and A5892_RS09505.

Genes: A5892_RS09655, A5892_RS10365, A5892_RS05700, A5892_RS17515, A5892_RS13150, A5892_RS01425, A5892_RS17900, A5892_RS07240, A5892_RS17865, A5892_RS09370, A5892_RS09365, A5892_RS17875, A5892_RS04545, A5892_RS18880, A5892_RS05315, A5892_RS02575, A5892_RS11260, A5892_RS10545, A5892_RS04065, A5892_RS03595, A5892_RS00705, A5892_RS02740, A5892_RS11900, A5892_RS01105, A5892_RS18855, A5892_RS01610, A5892_RS03600, A5892_RS02580, A5892_RS11895, A5892_RS07565, A5892_RS00710, A5892_RS00685, A5892_RS07535, A5892_RS13895, A5892_RS02560, A5892_RS06310, A5892_RS10530, A5892_RS11280, A5892_RS07550, A5892_RS10565, A5892_RS19065, A5892_RS01115, A5892_RS18830, A5892_RS18835, A5892_RS02730, A5892_RS03590, A5892_RS19230, A5892_RS18845, A5892_RS18840, A5892_RS06930, A5892_RS14000, A5892_RS06200, A5892_RS04725, A5892_RS03775, A5892_RS12020, A5892_RS13220, A5892_RS12010, A5892_RS12005, A5892_RS17920, A5892_RS11995, A5892_RS17785, A5892_RS17840, A5892_RS17780, A5892_RS05640, A5892_RS19635, A5892_RS19625, A5892_RS19620, A5892_RS19630, A5892_RS19605, A5892_RS15475, A5892_RS19610, A5892_RS15470, A5892_RS14330, A5892_RS14360, A5892_RS14355, A5892_RS05625, A5892_RS04090, A5892_RS00925, A5892_RS18235, A5892_RS18230, A5892_RS18240, A5892_RS08455, A5892_RS06375, A5892_RS06695, A5892_RS00740, A5892_RS08270, A5892_RS04155, A5892_RS08260, A5892_RS01700, A5892_RS07210, A5892_RS16275, A5892_RS04150, A5892_RS08265, A5892_RS08490, A5892_RS01690, A5892_RS16280, A5892_RS07215, A5892_RS18540, A5892_RS04140, A5892_RS15020, A5892_RS09500, A5892_RS09505, A5892_RS15695, A5892_RS18520, A5892_RS08315, A5892_RS16980, A5892_RS12805, A5892_RS12000, A5892_RS11990, A5892_RS12025, A5892_RS13215, A5892_RS08245, A5892_RS02355, A5892_RS14675, A5892_RS07615, A5892_RS09195, A5892_RS05730, A5892_RS17590, A5892_RS17600, A5892_RS17605, A5892_RS17595, A5892_RS06215, A5892_RS18465, A5892_RS05575

Subsystem: Transport